modelKMX_PH20 (edkerk/pcSecYeastSpecies): Reactions with no subsystem (part 26 of 106)
Organism: an organism or community that the file does not name
17129 reactions and 738 genes.

5400. KLMA 30545 M8 GLNG Golgi N linked glycosylation II sec MPOLI complex
   5 GDP-alpha-D-mannose[Golgi] + KLMA 30545 M8 GNG G1[Golgi] => 5 GDP[Golgi] + KLMA 30545 M8 GNG G2[Golgi]  (Golgi)

5401. KLMA 30545 M8 GLNG Golgi N linked glycosylation III sec MPoLII complex
   39 GDP-alpha-D-mannose[Golgi] + KLMA 30545 M8 GNG G2[Golgi] => 39 GDP[Golgi] + KLMA 30545 M8 GNG G3[Golgi]  (Golgi)

5402. KLMA 30545 M8 GLNG Golgi N linked glycosylation II sec Mnn1p Mnn2p Mnn5p complex
   5 GDP-alpha-D-mannose[Golgi] + KLMA 30545 M8 GNG G3[Golgi] => 5 GDP[Golgi] + KLMA 30545 M8 GNG G4[Golgi]  (Golgi)

5403. KLMA_30545_M8_GNG_G4 Mature
   KLMA 30545 M8 GNG G4[Golgi] => KLMA 30545 M8 GNG G4 mature[Golgi]  (Golgi)

5404. KLMA_30583_ERAD2B
   KLMA_30583_misf => KLMA_30583_misf_G1  (endoplasmic reticulum)

5405. KLMA_30583_ER no real function3
   KLMA_30583_misf_G1 => KLMA_30583_misf_G2  (endoplasmic reticulum)

5406. KLMA_30583_ER no real function4
   KLMA_30583_misf_G2 => KLMA_30583_misf_G3  (endoplasmic reticulum)

5407. KLMA 30583 GPImisfoldII
   KLMA_30583_misf_G3 => KLMA_30583_misf_G4  (endoplasmic reticulum)

5408. KLMA_30583_Survaliancecplx formation of misfoled protein_Yos9p_Hrd3p_Hrd1p_Usa1p_Der1p
   KLMA_30583_misf_G4 => KLMA_30583_misf_G5  (endoplasmic reticulum)

5409. KLMA 30583 ERAD sec Dsk2p Rad23p Uba1p complex
   KLMA 30583 misf G6 => KLMA 30583 misfolding  (cytoplasm)

5410. KLMA_30583_degradation_misfolding_c
   KLMA 30583 misfolding => KLMA 30583 subunit  (cytoplasm)

5411. r_KLMA_30583_subunit_degradation
   780 ATP + 780 H2O + KLMA 30583 subunit => 780 H+ + 780 ADP + 780 phosphate + 39 L-glycine + 49 L-serine + 29 L-glutamate + 17 L-glutamine + 28 L-aspartate + 52 L-alanine + 18 L-asparagine + 22 L-arginine + 28 L-threonine + 9 L-cysteine + 5 L-tryptophan + 17 L-methionine + 70 L-leucine + 47 L-valine + 53 L-isoleucine + 34 L-lysine + 24 L-proline + 9 L-histidine + 27 L-phenylalanine + 24 L-tyrosine  (cytoplasm)

5412. KLMA_30583_cycle_accumulation
   KLMA_30583_misf => KLMA_30583_misf2  (endoplasmic reticulum)

5413. KLMA_30583 Mature
   KLMA_30583[Golgi] => KLMA 30583 mature[Golgi]  (Golgi)

5414. KLMA_30595_ERAD2B
   KLMA_30595_misf => KLMA_30595_misf_G1  (endoplasmic reticulum)

5415. KLMA_30595_ER no real function3
   KLMA_30595_misf_G1 => KLMA_30595_misf_G2  (endoplasmic reticulum)

5416. KLMA_30595_ER no real function4
   KLMA_30595_misf_G2 => KLMA_30595_misf_G3  (endoplasmic reticulum)

5417. KLMA 30595 GPImisfoldII
   KLMA_30595_misf_G3 => KLMA_30595_misf_G4  (endoplasmic reticulum)

5418. KLMA_30595_Survaliancecplx formation of misfoled protein_Yos9p_Hrd3p_Hrd1p_Usa1p_Der1p
   KLMA_30595_misf_G4 => KLMA_30595_misf_G5  (endoplasmic reticulum)

5419. KLMA 30595 ERAD sec Dsk2p Rad23p Uba1p complex
   KLMA 30595 misf G6 => KLMA 30595 misfolding  (cytoplasm)

5420. KLMA_30595_degradation_misfolding_c
   KLMA 30595 misfolding => KLMA 30595 subunit  (cytoplasm)

5421. r_KLMA_30595_subunit_degradation
   859 ATP + 859 H2O + KLMA 30595 subunit => 859 H+ + 859 ADP + 859 phosphate + 29 L-glycine + 50 L-serine + 36 L-glutamate + 21 L-glutamine + 51 L-aspartate + 27 L-alanine + 36 L-asparagine + 27 L-arginine + 41 L-threonine + 14 L-cysteine + 8 L-tryptophan + 12 L-methionine + 78 L-leucine + 43 L-valine + 43 L-isoleucine + 46 L-lysine + 30 L-proline + 8 L-histidine + 37 L-phenylalanine + 25 L-tyrosine  (cytoplasm)

5422. KLMA_30595_cycle_accumulation
   KLMA_30595_misf => KLMA_30595_misf2  (endoplasmic reticulum)

5423. KLMA_30595 Mature
   KLMA_30595[Golgi] => KLMA 30595 mature[Golgi]  (Golgi)

5424. KLMA_30601_ERAD2B
   KLMA_30601_misf => KLMA_30601_misf_G1  (endoplasmic reticulum)

5425. KLMA_30601_ER no real function3
   KLMA_30601_misf_G1 => KLMA_30601_misf_G2  (endoplasmic reticulum)

5426. KLMA_30601_ER no real function4
   KLMA_30601_misf_G2 => KLMA_30601_misf_G3  (endoplasmic reticulum)

5427. KLMA 30601 GPImisfoldII
   KLMA_30601_misf_G3 => KLMA_30601_misf_G4  (endoplasmic reticulum)

5428. KLMA_30601_Survaliancecplx formation of misfoled protein_Yos9p_Hrd3p_Hrd1p_Usa1p_Der1p
   KLMA_30601_misf_G4 => KLMA_30601_misf_G5  (endoplasmic reticulum)

5429. KLMA 30601 ERAD sec Dsk2p Rad23p Uba1p complex
   KLMA 30601 misf G6 => KLMA 30601 misfolding  (cytoplasm)

5430. KLMA_30601_degradation_misfolding_c
   KLMA 30601 misfolding => KLMA 30601 subunit  (cytoplasm)

5431. r_KLMA_30601_subunit_degradation
   718 ATP + 718 H2O + KLMA 30601 subunit => 718 H+ + 718 ADP + 718 phosphate + 54 L-glycine + 50 L-serine + 24 L-glutamate + 12 L-glutamine + 18 L-aspartate + 49 L-alanine + 21 L-asparagine + 17 L-arginine + 33 L-threonine + 6 L-cysteine + 12 L-tryptophan + 9 L-methionine + 57 L-leucine + 28 L-valine + 44 L-isoleucine + 29 L-lysine + 19 L-proline + 5 L-histidine + 45 L-phenylalanine + 22 L-tyrosine  (cytoplasm)

5432. KLMA_30601_cycle_accumulation
   KLMA_30601_misf => KLMA_30601_misf2  (endoplasmic reticulum)

5433. KLMA_30601 Mature
   KLMA_30601[Golgi] => KLMA 30601 mature[Golgi]  (Golgi)

5434. KLMA_30607_ERAD2B
   KLMA_30607_misf => KLMA_30607_misf_G1  (endoplasmic reticulum)

5435. KLMA_30607_ER no real function3
   KLMA_30607_misf_G1 => KLMA_30607_misf_G2  (endoplasmic reticulum)

5436. KLMA_30607_ER no real function4
   KLMA_30607_misf_G2 => KLMA_30607_misf_G3  (endoplasmic reticulum)

5437. KLMA 30607 GPImisfoldII
   KLMA_30607_misf_G3 => KLMA_30607_misf_G4  (endoplasmic reticulum)

5438. KLMA_30607_Survaliancecplx formation of misfoled protein_Yos9p_Hrd3p_Hrd1p_Usa1p_Der1p
   KLMA_30607_misf_G4 => KLMA_30607_misf_G5  (endoplasmic reticulum)

5439. KLMA 30607 ERAD sec Dsk2p Rad23p Uba1p complex
   KLMA 30607 misf G6 => KLMA 30607 misfolding  (cytoplasm)

5440. KLMA_30607_degradation_misfolding_c
   KLMA 30607 misfolding => KLMA 30607 subunit  (cytoplasm)

5441. r_KLMA_30607_subunit_degradation
   877 ATP + 877 H2O + KLMA 30607 subunit => 877 H+ + 877 ADP + 877 phosphate + 50 L-glycine + 76 L-serine + 26 L-glutamate + 22 L-glutamine + 31 L-aspartate + 35 L-alanine + 30 L-asparagine + 31 L-arginine + 36 L-threonine + 5 L-cysteine + 15 L-tryptophan + 19 L-methionine + 67 L-leucine + 47 L-valine + 55 L-isoleucine + 31 L-lysine + 32 L-proline + 13 L-histidine + 32 L-phenylalanine + 23 L-tyrosine  (cytoplasm)

5442. KLMA_30607_cycle_accumulation
   KLMA_30607_misf => KLMA_30607_misf2  (endoplasmic reticulum)

5443. KLMA_30607 Mature
   KLMA_30607[Golgi] => KLMA 30607 mature[Golgi]  (Golgi)

5444. KLMA 30617 M9 ERAD2B
   KLMA_30617_M9_misf => KLMA_30617_M9_misf_G1  (endoplasmic reticulum)

5445. KLMA 30617 M9 GPImisfoldII
   KLMA_30617_M9_misf_G3 => KLMA_30617_M9_misf_G4  (endoplasmic reticulum)

5446. KLMA_30617_M9_Survaliancecplx formation of misfoled protein_Yos9p_Hrd3p_Hrd1p_Usa1p_Der1p
   KLMA_30617_M9_misf_G4 => KLMA_30617_M9_misf_G5  (endoplasmic reticulum)

5447. KLMA_30617_degradation_misfolding_c
   KLMA 30617 misfolding => KLMA 30617 subunit  (cytoplasm)

5448. r_KLMA_30617_subunit_degradation
   491 ATP + 491 H2O + KLMA 30617 subunit => 491 H+ + 491 ADP + 491 phosphate + 33 L-glycine + 26 L-serine + 17 L-glutamate + 14 L-glutamine + 14 L-aspartate + 27 L-alanine + 22 L-asparagine + 9 L-arginine + 13 L-threonine + 8 L-cysteine + 9 L-tryptophan + 14 L-methionine + 41 L-leucine + 32 L-valine + 26 L-isoleucine + 26 L-lysine + 8 L-proline + 3 L-histidine + 16 L-phenylalanine + 21 L-tyrosine  (cytoplasm)

5449. KLMA 30617 M9 cycle accumulation
   KLMA_30617_M9_misf => KLMA_30617_M9_misf2  (endoplasmic reticulum)

5450. KLMA 30617 M8 GLNG Golgi N linked glycosylation I sec Och1p complex
   2 GDP-alpha-D-mannose[Golgi] + KLMA 30617 M8[Golgi] => 2 GDP[Golgi] + KLMA 30617 M8 GNG G1[Golgi]  (Golgi)

5451. KLMA 30617 M8 GLNG Golgi N linked glycosylation II sec MPOLI complex
   2 GDP-alpha-D-mannose[Golgi] + KLMA 30617 M8 GNG G1[Golgi] => 2 GDP[Golgi] + KLMA 30617 M8 GNG G2[Golgi]  (Golgi)

5452. KLMA 30617 M8 GLNG Golgi N linked glycosylation III sec MPoLII complex
   15.6 GDP-alpha-D-mannose[Golgi] + KLMA 30617 M8 GNG G2[Golgi] => 15.6 GDP[Golgi] + KLMA 30617 M8 GNG G3[Golgi]  (Golgi)

5453. KLMA 30617 M8 GLNG Golgi N linked glycosylation II sec Mnn1p Mnn2p Mnn5p complex
   2 GDP-alpha-D-mannose[Golgi] + KLMA 30617 M8 GNG G3[Golgi] => 2 GDP[Golgi] + KLMA 30617 M8 GNG G4[Golgi]  (Golgi)

5454. KLMA_30617_M8_GNG_G4 Mature
   KLMA 30617 M8 GNG G4[Golgi] => KLMA 30617 M8 GNG G4 mature[Golgi]  (Golgi)

5455. KLMA_30631 folding into m
   KLMA 30631 peptide => KLMA 30631 folding  (mitochondrion)

5456. KLMA_30631 Misfolding
   KLMA 30631 folding => KLMA 30631 misfolding  (mitochondrion)

5457. KLMA_30631 Misfolding
   KLMA 30631 misfolding => KLMA 30631 subunit  (mitochondrion)

5458. KLMA_30640 folding into p
   KLMA 30640 peptide => KLMA 30640 folding  (peroxisome)

5459. KLMA_30640 Misfolding
   KLMA 30640 folding => KLMA 30640 misfolding  (peroxisome)

5460. KLMA_30640 Misfolding
   KLMA 30640 misfolding => KLMA 30640 subunit  (peroxisome)

5461. KLMA_30654 folding into m
   KLMA 30654 peptide => KLMA 30654 folding  (mitochondrion)

5462. KLMA_30654 Misfolding
   KLMA 30654 folding => KLMA 30654 misfolding  (mitochondrion)

5463. KLMA_30654 Misfolding
   KLMA 30654 misfolding => KLMA 30654 subunit  (mitochondrion)

5464. KLMA_30672 folding into v
   KLMA 30672 peptide => KLMA 30672 folding  (vacuole)

5465. KLMA_30672 Misfolding
   KLMA 30672 folding => KLMA 30672 misfolding  (vacuole)

5466. KLMA_30672 Misfolding
   KLMA 30672 misfolding => KLMA 30672 subunit  (vacuole)

5467. KLMA_30679 folding into m
   KLMA 30679 peptide => KLMA 30679 folding  (mitochondrion)

5468. KLMA_30679 Misfolding
   KLMA 30679 folding => KLMA 30679 misfolding  (mitochondrion)

5469. KLMA_30679 Misfolding
   KLMA 30679 misfolding => KLMA 30679 subunit  (mitochondrion)

5470. KLMA_30695 folding into m
   KLMA 30695 peptide => KLMA 30695 folding  (mitochondrion)

5471. KLMA_30695 Misfolding
   KLMA 30695 folding => KLMA 30695 misfolding  (mitochondrion)

5472. KLMA_30695 Misfolding
   KLMA 30695 misfolding => KLMA 30695 subunit  (mitochondrion)

5473. KLMA_30722 folding into m
   KLMA 30722 peptide => KLMA 30722 folding  (mitochondrion)

5474. KLMA_30722 Misfolding
   KLMA 30722 folding => KLMA 30722 misfolding  (mitochondrion)

5475. KLMA_30722 Misfolding
   KLMA 30722 misfolding => KLMA 30722 subunit  (mitochondrion)

5476. KLMA_30728_ERAD2B
   KLMA_30728_misf => KLMA_30728_misf_G1  (endoplasmic reticulum)

5477. KLMA_30728_ER no real function3
   KLMA_30728_misf_G1 => KLMA_30728_misf_G2  (endoplasmic reticulum)

5478. KLMA_30728_ER no real function4
   KLMA_30728_misf_G2 => KLMA_30728_misf_G3  (endoplasmic reticulum)

5479. KLMA 30728 GPImisfoldII
   KLMA_30728_misf_G3 => KLMA_30728_misf_G4  (endoplasmic reticulum)

5480. KLMA_30728_Survaliancecplx formation of misfoled protein_Yos9p_Hrd3p_Hrd1p_Usa1p_Der1p
   KLMA_30728_misf_G4 => KLMA_30728_misf_G5  (endoplasmic reticulum)

5481. KLMA 30728 ERAD sec Dsk2p Rad23p Uba1p complex
   KLMA 30728 misf G6 => KLMA 30728 misfolding  (cytoplasm)

5482. KLMA_30728_degradation_misfolding_c
   KLMA 30728 misfolding => KLMA 30728 subunit  (cytoplasm)

5483. r_KLMA_30728_subunit_degradation
   735 ATP + 735 H2O + KLMA 30728 subunit => 735 H+ + 735 ADP + 735 phosphate + 41 L-glycine + 49 L-serine + 32 L-glutamate + 13 L-glutamine + 14 L-aspartate + 48 L-alanine + 24 L-asparagine + 20 L-arginine + 29 L-threonine + 11 L-cysteine + 9 L-tryptophan + 23 L-methionine + 43 L-leucine + 45 L-valine + 34 L-isoleucine + 29 L-lysine + 23 L-proline + 10 L-histidine + 41 L-phenylalanine + 29 L-tyrosine  (cytoplasm)

5484. KLMA_30728_cycle_accumulation
   KLMA_30728_misf => KLMA_30728_misf2  (endoplasmic reticulum)

5485. KLMA_30728 Mature
   KLMA_30728[Golgi] => KLMA 30728 mature[Golgi]  (Golgi)

5486. KLMA 40003 GPI G6 OG M1 M9 ERAD2B
   KLMA_40003_GPI_G6_OG_M1_M9_misf => KLMA_40003_GPI_G6_OG_M1_M9_misf_G1  (endoplasmic reticulum)

5487. KLMA_40003_GPI_G6_OG_M1_M9_Survaliancecplx formation of misfoled protein_Yos9p_Hrd3p_Hrd1p_Usa1p_Der1p
   KLMA_40003_GPI_G6_OG_M1_M9_misf_G4 => KLMA_40003_GPI_G6_OG_M1_M9_misf_G5  (endoplasmic reticulum)

5488. KLMA_40003_degradation_misfolding_c
   KLMA 40003 misfolding => KLMA 40003 subunit  (cytoplasm)

5489. r_KLMA_40003_subunit_degradation
   596 ATP + 596 H2O + KLMA 40003 subunit => 596 H+ + 596 ADP + 596 phosphate + 21 L-glycine + 53 L-serine + 17 L-glutamate + 11 L-glutamine + 38 L-aspartate + 40 L-alanine + 37 L-asparagine + 9 L-arginine + 44 L-threonine + L-cysteine + 6 L-tryptophan + 7 L-methionine + 39 L-leucine + 25 L-valine + 24 L-isoleucine + 23 L-lysine + 18 L-proline + 9 L-histidine + 18 L-phenylalanine + 20 L-tyrosine  (cytoplasm)

5490. KLMA 40003 GPI G6 OG M1 M9 cycle accumulation
   KLMA_40003_GPI_G6_OG_M1_M9_misf => KLMA_40003_GPI_G6_OG_M1_M9_misf2  (endoplasmic reticulum)

5491. KLMA 40003 GPI G6 OG M1 M8 GLNG Golgi N linked glycosylation I sec Och1p complex
   11 GDP-alpha-D-mannose[Golgi] + KLMA 40003 GPI G6 OG M1 M8[Golgi] => 11 GDP[Golgi] + KLMA 40003 GPI G6 OG M1 M8 GNG G1[Golgi]  (Golgi)

5492. KLMA 40003 GPI G6 OG M1 M8 GLNG Golgi N linked glycosylation II sec MPOLI complex
   11 GDP-alpha-D-mannose[Golgi] + KLMA 40003 GPI G6 OG M1 M8 GNG G1[Golgi] => 11 GDP[Golgi] + KLMA 40003 GPI G6 OG M1 M8 GNG G2[Golgi]  (Golgi)

5493. KLMA 40003 GPI G6 OG M1 M8 GLNG Golgi N linked glycosylation III sec MPoLII complex
   85.8 GDP-alpha-D-mannose[Golgi] + KLMA 40003 GPI G6 OG M1 M8 GNG G2[Golgi] => 85.8 GDP[Golgi] + KLMA 40003 GPI G6 OG M1 M8 GNG G3[Golgi]  (Golgi)

5494. KLMA 40003 GPI G6 OG M1 M8 GLNG Golgi N linked glycosylation II sec Mnn1p Mnn2p Mnn5p complex
   11 GDP-alpha-D-mannose[Golgi] + KLMA 40003 GPI G6 OG M1 M8 GNG G3[Golgi] => 11 GDP[Golgi] + KLMA 40003 GPI G6 OG M1 M8 GNG G4[Golgi]  (Golgi)

5495. KLMA 40003 GPI G6 OG M1 M8 GNG G4 GLOG Golgi O linked manosylation I sec Kre2p ktr1p ktr3p complex
   6 GDP-alpha-D-mannose[Golgi] + KLMA 40003 GPI G6 OG M1 M8 GNG G4[Golgi] => 6 GDP[Golgi] + KLMA 40003 GPI G6 OG M1 M8 GNG G4 GOG G1[Golgi]  (Golgi)

5496. KLMA 40003 GPI G6 OG M1 M8 GNG G4 GLOG Golgi O linked manosylation II sec Mnn1p complex
   4 GDP-alpha-D-mannose[Golgi] + KLMA 40003 GPI G6 OG M1 M8 GNG G4 GOG G1[Golgi] => 4 GDP[Golgi] + KLMA 40003 GPI G6 OG M1 M8 GNG G4 GOG G2[Golgi]  (Golgi)

5497. KLMA_40003_GPI_G6_OG_M1_M8_GNG_G4_GOG_G2 Mature
   KLMA 40003 GPI G6 OG M1 M8 GNG G4 GOG G2[Golgi] => KLMA 40003 GPI G6 OG M1 M8 GNG G4 GOG G2 mature[Golgi]  (Golgi)

5498. KLMA_40006_ERAD2B
   KLMA_40006_misf => KLMA_40006_misf_G1  (endoplasmic reticulum)

5499. KLMA_40006_ER no real function3
   KLMA_40006_misf_G1 => KLMA_40006_misf_G2  (endoplasmic reticulum)

5500. KLMA_40006_ER no real function4
   KLMA_40006_misf_G2 => KLMA_40006_misf_G3  (endoplasmic reticulum)

5501. KLMA 40006 GPImisfoldII
   KLMA_40006_misf_G3 => KLMA_40006_misf_G4  (endoplasmic reticulum)

5502. KLMA_40006_Survaliancecplx formation of misfoled protein_Yos9p_Hrd3p_Hrd1p_Usa1p_Der1p
   KLMA_40006_misf_G4 => KLMA_40006_misf_G5  (endoplasmic reticulum)

5503. KLMA 40006 ERAD sec Dsk2p Rad23p Uba1p complex
   KLMA 40006 misf G6 => KLMA 40006 misfolding  (cytoplasm)

5504. KLMA_40006_degradation_misfolding_c
   KLMA 40006 misfolding => KLMA 40006 subunit  (cytoplasm)

5505. r_KLMA_40006_subunit_degradation
   661 ATP + 661 H2O + KLMA 40006 subunit => 661 H+ + 661 ADP + 661 phosphate + 39 L-glycine + 43 L-serine + 27 L-glutamate + 12 L-glutamine + 16 L-aspartate + 37 L-alanine + 24 L-asparagine + 20 L-arginine + 32 L-threonine + 9 L-cysteine + 6 L-tryptophan + 14 L-methionine + 54 L-leucine + 27 L-valine + 42 L-isoleucine + 29 L-lysine + 14 L-proline + 3 L-histidine + 32 L-phenylalanine + 30 L-tyrosine  (cytoplasm)

5506. KLMA_40006_cycle_accumulation
   KLMA_40006_misf => KLMA_40006_misf2  (endoplasmic reticulum)

5507. KLMA_40006 Mature
   KLMA_40006[Golgi] => KLMA 40006 mature[Golgi]  (Golgi)

5508. KLMA 40009 M9 ERAD2B
   KLMA_40009_M9_misf => KLMA_40009_M9_misf_G1  (endoplasmic reticulum)

5509. KLMA 40009 M9 GPImisfoldII
   KLMA_40009_M9_misf_G3 => KLMA_40009_M9_misf_G4  (endoplasmic reticulum)

5510. KLMA_40009_M9_Survaliancecplx formation of misfoled protein_Yos9p_Hrd3p_Hrd1p_Usa1p_Der1p
   KLMA_40009_M9_misf_G4 => KLMA_40009_M9_misf_G5  (endoplasmic reticulum)

5511. KLMA_40009_degradation_misfolding_c
   KLMA 40009 misfolding => KLMA 40009 subunit  (cytoplasm)

5512. r_KLMA_40009_subunit_degradation
   871 ATP + 871 H2O + KLMA 40009 subunit => 871 H+ + 871 ADP + 871 phosphate + 53 L-glycine + 65 L-serine + 25 L-glutamate + 9 L-glutamine + 22 L-aspartate + 63 L-alanine + 29 L-asparagine + 19 L-arginine + 38 L-threonine + 10 L-cysteine + 16 L-tryptophan + 15 L-methionine + 66 L-leucine + 58 L-valine + 56 L-isoleucine + 28 L-lysine + 18 L-proline + 9 L-histidine + 50 L-phenylalanine + 22 L-tyrosine  (cytoplasm)

5513. KLMA 40009 M9 cycle accumulation
   KLMA_40009_M9_misf => KLMA_40009_M9_misf2  (endoplasmic reticulum)

5514. KLMA 40009 M8 GLNG Golgi N linked glycosylation I sec Och1p complex
   2 GDP-alpha-D-mannose[Golgi] + KLMA 40009 M8[Golgi] => 2 GDP[Golgi] + KLMA 40009 M8 GNG G1[Golgi]  (Golgi)

5515. KLMA 40009 M8 GLNG Golgi N linked glycosylation II sec MPOLI complex
   2 GDP-alpha-D-mannose[Golgi] + KLMA 40009 M8 GNG G1[Golgi] => 2 GDP[Golgi] + KLMA 40009 M8 GNG G2[Golgi]  (Golgi)

5516. KLMA 40009 M8 GLNG Golgi N linked glycosylation III sec MPoLII complex
   15.6 GDP-alpha-D-mannose[Golgi] + KLMA 40009 M8 GNG G2[Golgi] => 15.6 GDP[Golgi] + KLMA 40009 M8 GNG G3[Golgi]  (Golgi)

5517. KLMA 40009 M8 GLNG Golgi N linked glycosylation II sec Mnn1p Mnn2p Mnn5p complex
   2 GDP-alpha-D-mannose[Golgi] + KLMA 40009 M8 GNG G3[Golgi] => 2 GDP[Golgi] + KLMA 40009 M8 GNG G4[Golgi]  (Golgi)

5518. KLMA_40009_M8_GNG_G4 Mature
   KLMA 40009 M8 GNG G4[Golgi] => KLMA 40009 M8 GNG G4 mature[Golgi]  (Golgi)

5519. KLMA 40019 M9 ERAD2B
   KLMA_40019_M9_misf => KLMA_40019_M9_misf_G1  (endoplasmic reticulum)

5520. KLMA 40019 M9 GPImisfoldII
   KLMA_40019_M9_misf_G3 => KLMA_40019_M9_misf_G4  (endoplasmic reticulum)

5521. KLMA_40019_M9_Survaliancecplx formation of misfoled protein_Yos9p_Hrd3p_Hrd1p_Usa1p_Der1p
   KLMA_40019_M9_misf_G4 => KLMA_40019_M9_misf_G5  (endoplasmic reticulum)

5522. KLMA_40019_degradation_misfolding_c
   KLMA 40019 misfolding => KLMA 40019 subunit  (cytoplasm)

5523. r_KLMA_40019_subunit_degradation
   702 ATP + 702 H2O + KLMA 40019 subunit => 702 H+ + 702 ADP + 702 phosphate + 27 L-glycine + 44 L-serine + 24 L-glutamate + 18 L-glutamine + 17 L-aspartate + 38 L-alanine + 26 L-asparagine + 12 L-arginine + 35 L-threonine + 9 L-cysteine + 13 L-tryptophan + 10 L-methionine + 59 L-leucine + 43 L-valine + 51 L-isoleucine + 32 L-lysine + 19 L-proline + 6 L-histidine + 36 L-phenylalanine + 22 L-tyrosine  (cytoplasm)

5524. KLMA 40019 M9 cycle accumulation
   KLMA_40019_M9_misf => KLMA_40019_M9_misf2  (endoplasmic reticulum)

5525. KLMA 40019 M8 GLNG Golgi N linked glycosylation I sec Och1p complex
   6 GDP-alpha-D-mannose[Golgi] + KLMA 40019 M8[Golgi] => 6 GDP[Golgi] + KLMA 40019 M8 GNG G1[Golgi]  (Golgi)

5526. KLMA 40019 M8 GLNG Golgi N linked glycosylation II sec MPOLI complex
   6 GDP-alpha-D-mannose[Golgi] + KLMA 40019 M8 GNG G1[Golgi] => 6 GDP[Golgi] + KLMA 40019 M8 GNG G2[Golgi]  (Golgi)

5527. KLMA 40019 M8 GLNG Golgi N linked glycosylation III sec MPoLII complex
   46.8 GDP-alpha-D-mannose[Golgi] + KLMA 40019 M8 GNG G2[Golgi] => 46.8 GDP[Golgi] + KLMA 40019 M8 GNG G3[Golgi]  (Golgi)

5528. KLMA 40019 M8 GLNG Golgi N linked glycosylation II sec Mnn1p Mnn2p Mnn5p complex
   6 GDP-alpha-D-mannose[Golgi] + KLMA 40019 M8 GNG G3[Golgi] => 6 GDP[Golgi] + KLMA 40019 M8 GNG G4[Golgi]  (Golgi)

5529. KLMA_40019_M8_GNG_G4 Mature
   KLMA 40019 M8 GNG G4[Golgi] => KLMA 40019 M8 GNG G4 mature[Golgi]  (Golgi)

5530. KLMA_40047 folding into m
   KLMA 40047 peptide => KLMA 40047 folding  (mitochondrion)

5531. KLMA_40047 Misfolding
   KLMA 40047 folding => KLMA 40047 misfolding  (mitochondrion)

5532. KLMA_40047 Misfolding
   KLMA 40047 misfolding => KLMA 40047 subunit  (mitochondrion)

5533. KLMA 40070 GPI G6 M9 ERAD2B
   KLMA_40070_GPI_G6_M9_misf => KLMA_40070_GPI_G6_M9_misf_G1  (endoplasmic reticulum)

5534. KLMA_40070_GPI_G6_M9_Survaliancecplx formation of misfoled protein_Yos9p_Hrd3p_Hrd1p_Usa1p_Der1p
   KLMA_40070_GPI_G6_M9_misf_G4 => KLMA_40070_GPI_G6_M9_misf_G5  (endoplasmic reticulum)

5535. KLMA_40070_degradation_misfolding_c
   KLMA 40070 misfolding => KLMA 40070 subunit  (cytoplasm)

5536. r_KLMA_40070_subunit_degradation
   600 ATP + 600 H2O + KLMA 40070 subunit => 600 H+ + 600 ADP + 600 phosphate + 29 L-glycine + 40 L-serine + 19 L-glutamate + 11 L-glutamine + 14 L-aspartate + 40 L-alanine + 13 L-asparagine + 7 L-arginine + 27 L-threonine + 7 L-cysteine + 5 L-tryptophan + 11 L-methionine + 58 L-leucine + 41 L-valine + 47 L-isoleucine + 22 L-lysine + 18 L-proline + 6 L-histidine + 29 L-phenylalanine + 19 L-tyrosine  (cytoplasm)

5537. KLMA 40070 GPI G6 M9 cycle accumulation
   KLMA_40070_GPI_G6_M9_misf => KLMA_40070_GPI_G6_M9_misf2  (endoplasmic reticulum)

5538. KLMA 40070 GPI G6 M8 GLNG Golgi N linked glycosylation I sec Och1p complex
   4 GDP-alpha-D-mannose[Golgi] + KLMA 40070 GPI G6 M8[Golgi] => 4 GDP[Golgi] + KLMA 40070 GPI G6 M8 GNG G1[Golgi]  (Golgi)

5539. KLMA 40070 GPI G6 M8 GLNG Golgi N linked glycosylation II sec MPOLI complex
   4 GDP-alpha-D-mannose[Golgi] + KLMA 40070 GPI G6 M8 GNG G1[Golgi] => 4 GDP[Golgi] + KLMA 40070 GPI G6 M8 GNG G2[Golgi]  (Golgi)

5540. KLMA 40070 GPI G6 M8 GLNG Golgi N linked glycosylation III sec MPoLII complex
   31.2 GDP-alpha-D-mannose[Golgi] + KLMA 40070 GPI G6 M8 GNG G2[Golgi] => 31.2 GDP[Golgi] + KLMA 40070 GPI G6 M8 GNG G3[Golgi]  (Golgi)

5541. KLMA 40070 GPI G6 M8 GLNG Golgi N linked glycosylation II sec Mnn1p Mnn2p Mnn5p complex
   4 GDP-alpha-D-mannose[Golgi] + KLMA 40070 GPI G6 M8 GNG G3[Golgi] => 4 GDP[Golgi] + KLMA 40070 GPI G6 M8 GNG G4[Golgi]  (Golgi)

5542. KLMA_40070_GPI_G6_M8_GNG_G4 Mature
   KLMA 40070 GPI G6 M8 GNG G4[Golgi] => KLMA 40070 GPI G6 M8 GNG G4 mature[Golgi]  (Golgi)

5543. KLMA_40083 folding into p
   KLMA 40083 peptide => KLMA 40083 folding  (peroxisome)

5544. KLMA_40083 Misfolding
   KLMA 40083 folding => KLMA 40083 misfolding  (peroxisome)

5545. KLMA_40083 Misfolding
   KLMA 40083 misfolding => KLMA 40083 subunit  (peroxisome)

5546. KLMA 40084 M9 ERAD2B
   KLMA_40084_M9_misf => KLMA_40084_M9_misf_G1  (endoplasmic reticulum)

5547. KLMA 40084 M9 GPImisfoldII
   KLMA_40084_M9_misf_G3 => KLMA_40084_M9_misf_G4  (endoplasmic reticulum)

5548. KLMA_40084_M9_Survaliancecplx formation of misfoled protein_Yos9p_Hrd3p_Hrd1p_Usa1p_Der1p
   KLMA_40084_M9_misf_G4 => KLMA_40084_M9_misf_G5  (endoplasmic reticulum)

5549. KLMA_40084_degradation_misfolding_c
   KLMA 40084 misfolding => KLMA 40084 subunit  (cytoplasm)

5550. r_KLMA_40084_subunit_degradation
   712 ATP + 712 H2O + KLMA 40084 subunit => 712 H+ + 712 ADP + 712 phosphate + 44 L-glycine + 65 L-serine + 10 L-glutamate + 20 L-glutamine + 18 L-aspartate + 26 L-alanine + 14 L-asparagine + 17 L-arginine + 39 L-threonine + 11 L-cysteine + 11 L-tryptophan + 14 L-methionine + 83 L-leucine + 42 L-valine + 40 L-isoleucine + 17 L-lysine + 19 L-proline + 11 L-histidine + 33 L-phenylalanine + 15 L-tyrosine  (cytoplasm)

5551. KLMA 40084 M9 cycle accumulation
   KLMA_40084_M9_misf => KLMA_40084_M9_misf2  (endoplasmic reticulum)

5552. KLMA 40084 M8 GLNG Golgi N linked glycosylation I sec Och1p complex
   4 GDP-alpha-D-mannose[Golgi] + KLMA 40084 M8[Golgi] => 4 GDP[Golgi] + KLMA 40084 M8 GNG G1[Golgi]  (Golgi)

5553. KLMA 40084 M8 GLNG Golgi N linked glycosylation II sec MPOLI complex
   4 GDP-alpha-D-mannose[Golgi] + KLMA 40084 M8 GNG G1[Golgi] => 4 GDP[Golgi] + KLMA 40084 M8 GNG G2[Golgi]  (Golgi)

5554. KLMA 40084 M8 GLNG Golgi N linked glycosylation III sec MPoLII complex
   31.2 GDP-alpha-D-mannose[Golgi] + KLMA 40084 M8 GNG G2[Golgi] => 31.2 GDP[Golgi] + KLMA 40084 M8 GNG G3[Golgi]  (Golgi)

5555. KLMA 40084 M8 GLNG Golgi N linked glycosylation II sec Mnn1p Mnn2p Mnn5p complex
   4 GDP-alpha-D-mannose[Golgi] + KLMA 40084 M8 GNG G3[Golgi] => 4 GDP[Golgi] + KLMA 40084 M8 GNG G4[Golgi]  (Golgi)

5556. KLMA_40084_M8_GNG_G4 Mature
   KLMA 40084 M8 GNG G4[Golgi] => KLMA 40084 M8 GNG G4 mature[Golgi]  (Golgi)

5557. KLMA 40087 OG M1 M9 ERAD2B
   KLMA_40087_OG_M1_M9_misf => KLMA_40087_OG_M1_M9_misf_G1  (endoplasmic reticulum)

5558. KLMA 40087 OG M1 M9 GPImisfoldII
   KLMA_40087_OG_M1_M9_misf_G3 => KLMA_40087_OG_M1_M9_misf_G4  (endoplasmic reticulum)

5559. KLMA_40087_OG_M1_M9_Survaliancecplx formation of misfoled protein_Yos9p_Hrd3p_Hrd1p_Usa1p_Der1p
   KLMA_40087_OG_M1_M9_misf_G4 => KLMA_40087_OG_M1_M9_misf_G5  (endoplasmic reticulum)

5560. KLMA_40087_degradation_misfolding_c
   KLMA 40087 misfolding => KLMA 40087 subunit  (cytoplasm)

5561. r_KLMA_40087_subunit_degradation
   777 ATP + 777 H2O + KLMA 40087 subunit => 777 H+ + 777 ADP + 777 phosphate + 40 L-glycine + 47 L-serine + 18 L-glutamate + 24 L-glutamine + 20 L-aspartate + 59 L-alanine + 11 L-asparagine + 23 L-arginine + 37 L-threonine + 9 L-cysteine + 21 L-tryptophan + 13 L-methionine + 63 L-leucine + 53 L-valine + 41 L-isoleucine + 26 L-lysine + 23 L-proline + 8 L-histidine + 31 L-phenylalanine + 32 L-tyrosine  (cytoplasm)

5562. KLMA 40087 OG M1 M9 cycle accumulation
   KLMA_40087_OG_M1_M9_misf => KLMA_40087_OG_M1_M9_misf2  (endoplasmic reticulum)

5563. KLMA 40087 OG M1 M8 GLNG Golgi N linked glycosylation I sec Och1p complex
   GDP-alpha-D-mannose[Golgi] + KLMA 40087 OG M1 M8[Golgi] => GDP[Golgi] + KLMA 40087 OG M1 M8 GNG G1[Golgi]  (Golgi)

5564. KLMA 40087 OG M1 M8 GLNG Golgi N linked glycosylation II sec MPOLI complex
   GDP-alpha-D-mannose[Golgi] + KLMA 40087 OG M1 M8 GNG G1[Golgi] => GDP[Golgi] + KLMA 40087 OG M1 M8 GNG G2[Golgi]  (Golgi)

5565. KLMA 40087 OG M1 M8 GLNG Golgi N linked glycosylation III sec MPoLII complex
   7.8 GDP-alpha-D-mannose[Golgi] + KLMA 40087 OG M1 M8 GNG G2[Golgi] => 7.8 GDP[Golgi] + KLMA 40087 OG M1 M8 GNG G3[Golgi]  (Golgi)

5566. KLMA 40087 OG M1 M8 GLNG Golgi N linked glycosylation II sec Mnn1p Mnn2p Mnn5p complex
   GDP-alpha-D-mannose[Golgi] + KLMA 40087 OG M1 M8 GNG G3[Golgi] => GDP[Golgi] + KLMA 40087 OG M1 M8 GNG G4[Golgi]  (Golgi)

5567. KLMA 40087 OG M1 M8 GNG G4 GLOG Golgi O linked manosylation I sec Kre2p ktr1p ktr3p complex
   3 GDP-alpha-D-mannose[Golgi] + KLMA 40087 OG M1 M8 GNG G4[Golgi] => 3 GDP[Golgi] + KLMA 40087 OG M1 M8 GNG G4 GOG G1[Golgi]  (Golgi)

5568. KLMA 40087 OG M1 M8 GNG G4 GLOG Golgi O linked manosylation II sec Mnn1p complex
   2 GDP-alpha-D-mannose[Golgi] + KLMA 40087 OG M1 M8 GNG G4 GOG G1[Golgi] => 2 GDP[Golgi] + KLMA 40087 OG M1 M8 GNG G4 GOG G2[Golgi]  (Golgi)

5569. KLMA_40087_OG_M1_M8_GNG_G4_GOG_G2 Mature
   KLMA 40087 OG M1 M8 GNG G4 GOG G2[Golgi] => KLMA 40087 OG M1 M8 GNG G4 GOG G2 mature[Golgi]  (Golgi)

5570. KLMA_40096_ERAD2B
   KLMA_40096_misf => KLMA_40096_misf_G1  (endoplasmic reticulum)

5571. KLMA_40096_ER no real function3
   KLMA_40096_misf_G1 => KLMA_40096_misf_G2  (endoplasmic reticulum)

5572. KLMA_40096_ER no real function4
   KLMA_40096_misf_G2 => KLMA_40096_misf_G3  (endoplasmic reticulum)

5573. KLMA 40096 GPImisfoldII
   KLMA_40096_misf_G3 => KLMA_40096_misf_G4  (endoplasmic reticulum)

5574. KLMA_40096_Survaliancecplx formation of misfoled protein_Yos9p_Hrd3p_Hrd1p_Usa1p_Der1p
   KLMA_40096_misf_G4 => KLMA_40096_misf_G5  (endoplasmic reticulum)

5575. KLMA 40096 ERAD sec Dsk2p Rad23p Uba1p complex
   KLMA 40096 misf G6 => KLMA 40096 misfolding  (cytoplasm)

5576. KLMA_40096_degradation_misfolding_c
   KLMA 40096 misfolding => KLMA 40096 subunit  (cytoplasm)

5577. r_KLMA_40096_subunit_degradation
   748 ATP + 748 H2O + KLMA 40096 subunit => 748 H+ + 748 ADP + 748 phosphate + 45 L-glycine + 38 L-serine + 22 L-glutamate + 14 L-glutamine + 19 L-aspartate + 50 L-alanine + 22 L-asparagine + 20 L-arginine + 33 L-threonine + 7 L-cysteine + 8 L-tryptophan + 15 L-methionine + 53 L-leucine + 38 L-valine + 51 L-isoleucine + 17 L-lysine + 37 L-proline + 10 L-histidine + 48 L-phenylalanine + 30 L-tyrosine  (cytoplasm)

5578. KLMA_40096_cycle_accumulation
   KLMA_40096_misf => KLMA_40096_misf2  (endoplasmic reticulum)

5579. KLMA_40096 Mature
   KLMA_40096[Golgi] => KLMA 40096 mature[Golgi]  (Golgi)

5580. KLMA_40103_ERAD2B
   KLMA_40103_misf => KLMA_40103_misf_G1  (endoplasmic reticulum)

5581. KLMA_40103_ER no real function3
   KLMA_40103_misf_G1 => KLMA_40103_misf_G2  (endoplasmic reticulum)

5582. KLMA_40103_ER no real function4
   KLMA_40103_misf_G2 => KLMA_40103_misf_G3  (endoplasmic reticulum)

5583. KLMA 40103 GPImisfoldII
   KLMA_40103_misf_G3 => KLMA_40103_misf_G4  (endoplasmic reticulum)

5584. KLMA 40103 sec Cue1p Ubc6p Ubc7p Hrd1p Hrd3p Der1p complex
   KLMA_40103_misf_G4 => KLMA_40103_misf_G5  (endoplasmic reticulum)

5585. KLMA_40103_ERADM2_sec_Cue1p_Ubc6p_Ubc7p_Doa10p_complex
   KLMA_40103_misf_G4 => KLMA_40103_misf_G5  (endoplasmic reticulum)

5586. KLMA 40103 ERAD sec Dsk2p Rad23p Uba1p complex
   KLMA 40103 misf G6 => KLMA 40103 misfolding  (cytoplasm)

5587. KLMA_40103_degradation_misfolding_c
   KLMA 40103 misfolding => KLMA 40103 subunit  (cytoplasm)

5588. r_KLMA_40103_subunit_degradation
   1163 ATP + 1163 H2O + KLMA 40103 subunit => 1163 H+ + 1163 ADP + 1163 phosphate + 48 L-glycine + 78 L-serine + 33 L-glutamate + 25 L-glutamine + 47 L-aspartate + 46 L-alanine + 52 L-asparagine + 30 L-arginine + 55 L-threonine + 15 L-cysteine + 23 L-tryptophan + 18 L-methionine + 79 L-leucine + 69 L-valine + 55 L-isoleucine + 56 L-lysine + 30 L-proline + 27 L-histidine + 63 L-phenylalanine + 47 L-tyrosine  (cytoplasm)

5589. KLMA_40103_cycle_accumulation
   KLMA_40103_misf => KLMA_40103_misf2  (endoplasmic reticulum)

5590. KLMA_40103 Mature
   KLMA_40103[Golgi] => KLMA 40103 mature[Golgi]  (Golgi)

5591. KLMA_40110 folding into m
   KLMA 40110 peptide => KLMA 40110 folding  (mitochondrion)

5592. KLMA_40110 Misfolding
   KLMA 40110 folding => KLMA 40110 misfolding  (mitochondrion)

5593. KLMA_40110 Misfolding
   KLMA 40110 misfolding => KLMA 40110 subunit  (mitochondrion)

5594. KLMA_40111_ERAD2B
   KLMA_40111_misf => KLMA_40111_misf_G1  (endoplasmic reticulum)

5595. KLMA_40111_ER no real function3
   KLMA_40111_misf_G1 => KLMA_40111_misf_G2  (endoplasmic reticulum)

5596. KLMA_40111_ER no real function4
   KLMA_40111_misf_G2 => KLMA_40111_misf_G3  (endoplasmic reticulum)

5597. KLMA 40111 GPImisfoldII
   KLMA_40111_misf_G3 => KLMA_40111_misf_G4  (endoplasmic reticulum)

5598. KLMA_40111_Survaliancecplx formation of misfoled protein_Yos9p_Hrd3p_Hrd1p_Usa1p_Der1p
   KLMA_40111_misf_G4 => KLMA_40111_misf_G5  (endoplasmic reticulum)

5599. KLMA 40111 ERAD sec Dsk2p Rad23p Uba1p complex
   KLMA 40111 misf G6 => KLMA 40111 misfolding  (cytoplasm)

5600. KLMA_40111_degradation_misfolding_c
   KLMA 40111 misfolding => KLMA 40111 subunit  (cytoplasm)

5601. r_KLMA_40111_subunit_degradation
   499 ATP + 499 H2O + KLMA 40111 subunit => 499 H+ + 499 ADP + 499 phosphate + 14 L-glycine + 24 L-serine + 20 L-glutamate + 8 L-glutamine + 16 L-aspartate + 21 L-alanine + 17 L-asparagine + 11 L-arginine + 23 L-threonine + 2 L-cysteine + 8 L-tryptophan + 8 L-methionine + 39 L-leucine + 24 L-valine + 28 L-isoleucine + 27 L-lysine + 18 L-proline + 22 L-histidine + 29 L-phenylalanine + 26 L-tyrosine  (cytoplasm)

5602. KLMA_40111_cycle_accumulation
   KLMA_40111_misf => KLMA_40111_misf2  (endoplasmic reticulum)

5603. KLMA_40111 Mature
   KLMA_40111[Golgi] => KLMA 40111 mature[Golgi]  (Golgi)

5604. KLMA_40123_ERAD2B
   KLMA_40123_misf => KLMA_40123_misf_G1  (endoplasmic reticulum)

5605. KLMA_40123_ER no real function3
   KLMA_40123_misf_G1 => KLMA_40123_misf_G2  (endoplasmic reticulum)

5606. KLMA_40123_ER no real function4
   KLMA_40123_misf_G2 => KLMA_40123_misf_G3  (endoplasmic reticulum)

5607. KLMA 40123 GPImisfoldII
   KLMA_40123_misf_G3 => KLMA_40123_misf_G4  (endoplasmic reticulum)

5608. KLMA_40123_Survaliancecplx formation of misfoled protein_Yos9p_Hrd3p_Hrd1p_Usa1p_Der1p
   KLMA_40123_misf_G4 => KLMA_40123_misf_G5  (endoplasmic reticulum)

5609. KLMA 40123 ERAD sec Dsk2p Rad23p Uba1p complex
   KLMA 40123 misf G6 => KLMA 40123 misfolding  (cytoplasm)

5610. KLMA_40123_degradation_misfolding_c
   KLMA 40123 misfolding => KLMA 40123 subunit  (cytoplasm)

5611. r_KLMA_40123_subunit_degradation
   806 ATP + 806 H2O + KLMA 40123 subunit => 806 H+ + 806 ADP + 806 phosphate + 53 L-glycine + 43 L-serine + 30 L-glutamate + 14 L-glutamine + 27 L-aspartate + 48 L-alanine + 25 L-asparagine + 25 L-arginine + 27 L-threonine + 9 L-cysteine + 12 L-tryptophan + 13 L-methionine + 62 L-leucine + 47 L-valine + 52 L-isoleucine + 32 L-lysine + 23 L-proline + 12 L-histidine + 37 L-phenylalanine + 30 L-tyrosine  (cytoplasm)

5612. KLMA_40123_cycle_accumulation
   KLMA_40123_misf => KLMA_40123_misf2  (endoplasmic reticulum)

5613. KLMA_40123 Mature
   KLMA_40123[Golgi] => KLMA 40123 mature[Golgi]  (Golgi)

5614. KLMA 40126 M9 ERAD2B
   KLMA_40126_M9_misf => KLMA_40126_M9_misf_G1  (endoplasmic reticulum)

5615. KLMA 40126 M9 GPImisfoldII
   KLMA_40126_M9_misf_G3 => KLMA_40126_M9_misf_G4  (endoplasmic reticulum)

5616. KLMA 40126 M9 sec Cue1p Ubc6p Ubc7p Hrd1p Hrd3p Der1p complex
   KLMA_40126_M9_misf_G4 => KLMA_40126_M9_misf_G5  (endoplasmic reticulum)

5617. KLMA 40126 M9 ERADM2 sec Cue1p Ubc6p Ubc7p Doa10p complex
   KLMA_40126_M9_misf_G4 => KLMA_40126_M9_misf_G5  (endoplasmic reticulum)

5618. KLMA_40126_degradation_misfolding_c
   KLMA 40126 misfolding => KLMA 40126 subunit  (cytoplasm)

5619. r_KLMA_40126_subunit_degradation
   270 ATP + 270 H2O + KLMA 40126 subunit => 270 H+ + 270 ADP + 270 phosphate + 14 L-glycine + 17 L-serine + 7 L-glutamate + 5 L-glutamine + 10 L-aspartate + 14 L-alanine + 4 L-asparagine + 7 L-arginine + 13 L-threonine + 3 L-cysteine + 3 L-tryptophan + 4 L-methionine + 25 L-leucine + 16 L-valine + 18 L-isoleucine + 17 L-lysine + 8 L-proline + 7 L-histidine + 7 L-phenylalanine + 10 L-tyrosine  (cytoplasm)

5620. KLMA 40126 M9 cycle accumulation
   KLMA_40126_M9_misf => KLMA_40126_M9_misf2  (endoplasmic reticulum)

5621. KLMA 40126 M8 GLNG Golgi N linked glycosylation I sec Och1p complex
   GDP-alpha-D-mannose[Golgi] + KLMA 40126 M8[Golgi] => GDP[Golgi] + KLMA 40126 M8 GNG G1[Golgi]  (Golgi)

5622. KLMA 40126 M8 GLNG Golgi N linked glycosylation II sec MPOLI complex
   GDP-alpha-D-mannose[Golgi] + KLMA 40126 M8 GNG G1[Golgi] => GDP[Golgi] + KLMA 40126 M8 GNG G2[Golgi]  (Golgi)

5623. KLMA 40126 M8 GLNG Golgi N linked glycosylation III sec MPoLII complex
   7.8 GDP-alpha-D-mannose[Golgi] + KLMA 40126 M8 GNG G2[Golgi] => 7.8 GDP[Golgi] + KLMA 40126 M8 GNG G3[Golgi]  (Golgi)

5624. KLMA 40126 M8 GLNG Golgi N linked glycosylation II sec Mnn1p Mnn2p Mnn5p complex
   GDP-alpha-D-mannose[Golgi] + KLMA 40126 M8 GNG G3[Golgi] => GDP[Golgi] + KLMA 40126 M8 GNG G4[Golgi]  (Golgi)

5625. KLMA_40126_M8_GNG_G4 Mature
   KLMA 40126 M8 GNG G4[Golgi] => KLMA 40126 M8 GNG G4 mature[Golgi]  (Golgi)

5626. KLMA_40139 folding into m
   KLMA 40139 peptide => KLMA 40139 folding  (mitochondrion)

5627. KLMA_40139 Misfolding
   KLMA 40139 folding => KLMA 40139 misfolding  (mitochondrion)

5628. KLMA_40139 Misfolding
   KLMA 40139 misfolding => KLMA 40139 subunit  (mitochondrion)

5629. KLMA_40147_ERAD2B
   KLMA_40147_misf => KLMA_40147_misf_G1  (endoplasmic reticulum)

5630. KLMA_40147_ER no real function3
   KLMA_40147_misf_G1 => KLMA_40147_misf_G2  (endoplasmic reticulum)

5631. KLMA_40147_ER no real function4
   KLMA_40147_misf_G2 => KLMA_40147_misf_G3  (endoplasmic reticulum)

5632. KLMA 40147 GPImisfoldII
   KLMA_40147_misf_G3 => KLMA_40147_misf_G4  (endoplasmic reticulum)

5633. KLMA_40147_Survaliancecplx formation of misfoled protein_Yos9p_Hrd3p_Hrd1p_Usa1p_Der1p
   KLMA_40147_misf_G4 => KLMA_40147_misf_G5  (endoplasmic reticulum)

5634. KLMA 40147 ERAD sec Dsk2p Rad23p Uba1p complex
   KLMA 40147 misf G6 => KLMA 40147 misfolding  (cytoplasm)

5635. KLMA_40147_degradation_misfolding_c
   KLMA 40147 misfolding => KLMA 40147 subunit  (cytoplasm)

5636. r_KLMA_40147_subunit_degradation
   1189 ATP + 1189 H2O + KLMA 40147 subunit => 1189 H+ + 1189 ADP + 1189 phosphate + 56 L-glycine + 75 L-serine + 38 L-glutamate + 25 L-glutamine + 52 L-aspartate + 60 L-alanine + 44 L-asparagine + 30 L-arginine + 49 L-threonine + 12 L-cysteine + 13 L-tryptophan + 14 L-methionine + 91 L-leucine + 84 L-valine + 65 L-isoleucine + 56 L-lysine + 45 L-proline + 27 L-histidine + 37 L-phenylalanine + 43 L-tyrosine  (cytoplasm)

5637. KLMA_40147_cycle_accumulation
   KLMA_40147_misf => KLMA_40147_misf2  (endoplasmic reticulum)

5638. KLMA_40147 Mature
   KLMA_40147[Golgi] => KLMA 40147 mature[Golgi]  (Golgi)

5639. KLMA 40152 GPI G6 M9 ERAD2B
   KLMA_40152_GPI_G6_M9_misf => KLMA_40152_GPI_G6_M9_misf_G1  (endoplasmic reticulum)

5640. KLMA_40152_GPI_G6_M9_Survaliancecplx formation of misfoled protein_Yos9p_Hrd3p_Hrd1p_Usa1p_Der1p
   KLMA_40152_GPI_G6_M9_misf_G4 => KLMA_40152_GPI_G6_M9_misf_G5  (endoplasmic reticulum)

5641. KLMA_40152_degradation_misfolding_c
   KLMA 40152 misfolding => KLMA 40152 subunit  (cytoplasm)

5642. r_KLMA_40152_subunit_degradation
   301 ATP + 301 H2O + KLMA 40152 subunit => 301 H+ + 301 ADP + 301 phosphate + 10 L-glycine + 14 L-serine + 16 L-glutamate + 8 L-glutamine + 17 L-aspartate + 7 L-alanine + 20 L-asparagine + 9 L-arginine + 10 L-threonine + 2 L-cysteine + 4 L-tryptophan + 9 L-methionine + 22 L-leucine + 17 L-valine + 20 L-isoleucine + 21 L-lysine + 3 L-proline + 4 L-histidine + 12 L-phenylalanine + 8 L-tyrosine  (cytoplasm)

5643. KLMA 40152 GPI G6 M9 cycle accumulation
   KLMA_40152_GPI_G6_M9_misf => KLMA_40152_GPI_G6_M9_misf2  (endoplasmic reticulum)

5644. KLMA 40152 GPI G6 M8 GLNG Golgi N linked glycosylation I sec Och1p complex
   2 GDP-alpha-D-mannose[Golgi] + KLMA 40152 GPI G6 M8[Golgi] => 2 GDP[Golgi] + KLMA 40152 GPI G6 M8 GNG G1[Golgi]  (Golgi)

5645. KLMA 40152 GPI G6 M8 GLNG Golgi N linked glycosylation II sec MPOLI complex
   2 GDP-alpha-D-mannose[Golgi] + KLMA 40152 GPI G6 M8 GNG G1[Golgi] => 2 GDP[Golgi] + KLMA 40152 GPI G6 M8 GNG G2[Golgi]  (Golgi)